536231.5.PATRIC.KEGGprot.bhi (csbl/cdifficile_diet_interactions), a genome-scale metabolic model of an organism or community that the file does not name: subsystems with one or two reactions
The model file names no subsystems; reactions are grouped by the subsystem or pathway that their identifiers have in BiGG, VMH, KEGG or MetaCyc, so a group may be only a fragment of its pathway.
Identifiers like rix:RO1_41110 are KEGG genes, often of other species, which seem to stand in for this genome's matching genes.

Phenylpropanoid biosynthesis
- beta-D-Glucosyl-2-coumarinate + H2O ⇌ beta-D-Glucose + 2-Coumarinate in the cytosol. Beta-D-Glucosyl-2-Coumarinate Glucohydrolase (EC 3.2.1.21), encoded by rix:RO1_41110 or noa:BKM31_32915 or rim:ROI_06530 or rix:RO1_41410 or rix:RO1_24560 or rim:ROI_00400 or now:GBF35_11770 or pmq:PM3016_1357 or tle:Tlet_1036 or rix:RO1_10350 or rix:RO1_07100 or rix:RO1_26300 or rix:RO1_07090 or rix:RO1_07030 or ere:EUBREC_1044 or rim:ROI_00440 or rix:RO1_41100 or rix:RO1_18130.
- 5-Hydroxyferuloyl-CoA + S-Adenosyl-L-methionine ⇌ Sinapoyl-CoA + S-Adenosyl-homocysteine + H+ in the cytosol. S-Adenosyl-L-Methionine:Caffeoyl-Coa 3-O-Methyltransferase (EC 2.1.1.104), encoded by fnu:FN0314.

acetyl-CoA fermentation to butanoate II
- 3-Hydroxybutanoyl-CoA + NADP ⇌ NADPH + Acetoacetyl-CoA + H+ in the cytosol. (S)-3-Hydroxybutanoyl-CoA:NADP+ oxidoreductase (EC 1.1.1.157, 1.1.1.36), encoded by rix:RO1_16580.

citrate lyase activation
- Dephospho-CoA + ATP ⇌ 2'-(5''-triphosphoribosyl)-3'-dephospho-CoA + Adenine in the cytosol. Atp:3'-Dephospho-Coa 5-Triphosphoribosyltransferase (EC 2.4.2.52, 2.7.8.25), encoded by auh:AWM75_07060.

lactose degradation II
- 3-Ketolactose + H2O ⇌ 3-Keto-beta-D-galactose + beta-D-Glucose in the cytosol. 3-Ketolactose Hydrolase (EC 3.2.1.23), encoded by rix:RO1_28140 or grc:GI584_08315 or rim:ROI_37980 or meku:HUW50_16155 or rim:ROI_09940 or rix:RO1_08710 or lrs:PX52LOC_03356 or alus:STSP2_02529 or rix:RO1_10620 or lacy:A4V08_03830 or pms:KNP414_06207 or fmg:HYN48_03960 or marf:CJ739_723 or fpal:HYN49_04050 or rix:RO1_28130.

N-Glycan biosynthesis
- Dolichyl phosphate + H+ + GDP-mannose ⇌ Dolichyl phosphate D-mannose + GDP in the cytosol. GDPmannose:dolichyl-phosphate O-beta-D-mannosyltransferase (EC 2.4.1.83), encoded by hym:N008_03335 or mba:Mbar_A1132 or thg:TCELL_0879 or rpa:RPA4057.

Biosynthesis of type II polyketide products
- Plicamycin → 4'-keto-mithramycin + 2 H+ in the cytosol. R09354, encoded by ag:CAK50787.

fatty acid beta-oxidation II (peroxisome)
- Hexanoyl-CoA + O2 → (2E)-Hexenoyl-CoA + H2O2 in the cytosol. Acyl-Coa Oxidase (EC 1.3.3.6), encoded by rim:ROI_30670 or fnu:FN1424.

cyanate degradation
- H2CO3 + H+ ⇌ H2O + CO2 in the cytosol. Carbonic acid hydro-lyase (EC 4.2.1.1), encoded by alg:AQULUS_11450.

Chlorocyclohexane and chlorobenzene degradation
- Chloroacetic acid + H2O ⇌ Cl- + H+ + Glycolate in the cytosol. Chloroacetic acid halidohydrolase (EC 3.8.1.2, 3.8.1.3), encoded by miv:C4E04_15980 or lrm:LRC_09410.

C5-Branched dibasic acid metabolism
- Succinyl-CoA + Itaconate ⇌ Succinate + Itaconyl-CoA in the cytosol. Succinyl-CoA:citramalate CoA-transferase (EC 2.8.3.20, 2.8.3.7), encoded by rim:ROI_02670.
- L-Citramalyl-CoA ⇌ Pyruvate + Acetyl-CoA in the cytosol. (3S)-Citramalyl-Coa Pyruvate-Lyase (Acetyl-Coa-Forming) (EC 4.1.3.24, 4.1.3.25), encoded by arac:E0W69_008610.

Glycosphingolipid biosynthesis - ganglio series
- GM2 + H2O ⇌ N-Acetyl-beta-D-galactosamine + GM3 in the cytosol. N-Acetyl-D-galactosaminyl-(N-acetylneuraminyl)-D-galactosyl-D- glucosylceramide N-acetylhexosaminohydrolase (EC 3.2.1.52), encoded by rix:RO1_41420 or pmuc:ING2E5A_2261 or fbe:FF125_09250 or mrub:DEO27_011505.

glycerol degradation V
- Glycerone + Phosphoenolpyruvate → Glycerone-phosphate + Pyruvate in the cytosol. Phosphoenolpyruvate:glycerone phosphotransferase (EC 2.7.1.121), encoded by cmi:CMM_1827 or cub:BJK06_17685 or arca:HC352_05765.

Chloroalkane and chloroalkene degradation
- cis-3-Chloro-2-propene-1-ol + NAD ⇌ cis-3-Chloroallyl aldehyde + NADH + H+ in the cytosol. cis-3-Chloro-2-propene-1-ol:NAD+ oxidoreductase (EC 1.1.1.1), encoded by sgp:SpiGrapes_1472.
- Ethyne + H2O + ATP + H+ + Reducedferredoxin ⇌ Ethylene + ADP + Phosphate + Oxidizedferredoxin in the cytosol. Reduced Ferredoxin:Acetylene Oxidoreductase (Atp-Hydrolysing) (EC 1.18.6.1), encoded by lacy:A4V08_21770 or mig:Metig_1419 or fnu:FN0303 or gsn:YC6258_01910.

Naphthalene degradation
- (2-Naphthyl)methanol + NAD ⇌ 2-Naphthaldehyde + NADH + H+ in the cytosol. Alcohol:Nad+ Oxidoreductase (EC 1.1.1.1), encoded by sgp:SpiGrapes_1472.
- 1-Naphthalenemethanol + NAD ⇌ 1-Naphthaldehyde + NADH + H+ in the cytosol. 1-Hydroxymethylnaphthalene:Nad+ Oxidoreductase (EC 1.1.1.1), encoded by sgp:SpiGrapes_1472.

Tyrosine metabolism
- 3,4-Dihydroxymandelaldehyde + NADH + H+ ⇌ 3,4-Dihydroxyphenylethyleneglycol + NAD in the cytosol. 3,4-Dihydroxyphenylglycolaldehyde Reductase (EC 1.1.1.1), encoded by sgp:SpiGrapes_1472.
- 2 p-hydroxyphenylpyruvate + O2 → 2 4-Hydroxyphenylacetate + 2 CO2 in the cytosol. 4-Hydroxyphenylpyruvate:oxygen oxidoreductase (decarboxylating) (EC 1.2.3.13), no gene assigned.

Butanoate metabolism
- Butanal + NADH + H+ ⇌ n-Butanol + NAD in the cytosol. rxn02527 (EC 1.1.1.-), encoded by cdrk:B9W14_04870.
- NADPH + H+ + Butanal ⇌ NADP + n-Butanol in the cytosol. ENZRXN-201-RXN (EC 1.1.1.-), encoded by cdrk:B9W14_04870.

molybdenum cofactor biosynthesis
- Molybdopterin + ATP ⇌ 5'-O-{[({[(5aR,8R,9aR)-2-amino-4-oxo-6-sulfanyl-7-sulfido-3,5,5a,8,9a,10-hexahydro-4H-pyrano[3,2-g]pteridin-8-yl]methoxy}phosphinato)oxy]phosphinato}adenosine + PPi in the cytosol. ATP:molybdopterin adenylyltransferase (EC 2.7.7.75), encoded by rix:RO1_42510 or cpy:Cphy_1481 or rpne:NCTC8284_03738.
- Molybdate + H+ + 5'-O-{[({[(5aR,8R,9aR)-2-amino-4-oxo-6-sulfanyl-7-sulfido-3,5,5a,8,9a,10-hexahydro-4H-pyrano[3,2-g]pteridin-8-yl]methoxy}phosphinato)oxy]phosphinato}adenosine ⇌ Mo-molybdopterin + H2O + AMP in the cytosol. Adenylyl-Molybdopterin:Molybdate Molybdate Transferase (Amp-Forming) (EC 2.10.1.1), encoded by iva:Isova_2221 or aai:AARI_04680 or lxl:KDY119_02433.

Styrene degradation
- Acrylamide + H2O → Acrylate + NH3 in the cytosol. Acrylamidase (EC 3.5.1.4), encoded by vei:Veis_0353 or lagg:B0E33_10030.

Fatty acid elongation
- Acetyl-CoA + Butyryl-CoA ⇌ 3-Oxohexanoyl-CoA + CoA in the cytosol. Acetyl-Coa C-Acyltransferase, Putative / 3-Ketoacyl-Coa Thiolase, Putative (EC 2.3.1.16, 2.3.1.9), encoded by rim:ROI_30650 or mev:Metev_2248.

Arachidonic acid metabolism
- 15(S)-HPETE + 2 GSH → Oxidized glutathione + 15(S)-HETE + H2O in the cytosol. Glutathione: 15-HPETE oxidoreductase (EC 1.11.1.9), encoded by anr:Ana3638_13825.
- 5(S)-HPETE + 2 GSH → 5-HETE + H2O + Oxidized glutathione in the cytosol. Glutathione: 5-HPETE oxidoreductase (EC 1.11.1.9), encoded by anr:Ana3638_13825.

S-methyl-5'-thioadenosine degradation III
- H2O + H+ + 5-Methylthioadenosine ⇌ 5'-Deoxy-5'-methylthioinosine + NH3 in the cytosol. S-Methyl-5'-Thioadenosine Amidohydrolase (EC 3.5.4.31), encoded by tbv:H9L17_02365 or rix:RO1_10920.

Biosynthesis of ansamycins
- Aminofructose 6-phosphate + ribose-5-phosphate ⇌ Iminoerythrose 4-phosphate + Sedoheptulose7-phosphate in the cytosol. 1-deoxy-1-imino-D-erythrose 4-phosphate synthase (EC 2.2.1.1), encoded by rix:RO1_01550 or rim:ROI_39040 or rim:ROI_41380 or rix:RO1_27580.

D-Arginine and D-ornithine metabolism
- Ornithine ⇌ D-Ornithine in the cytosol. Ornithine Racemase (EC 5.1.1.10, 5.1.1.12, 5.1.1.9), encoded by twi:Thewi_1190.

Butirosin and neomycin biosynthesis
- NADPH + FMN + H+ ⇌ FMNH2 + NADP in the cytosol. FMN reductase (EC 1.5.1.-, 1.5.1.29, 1.5.1.38), encoded by saca:FFV09_12950 or mpi:Mpet_2012.
- NAD + FMNH2 ⇌ NADH + FMN + H+ in the cytosol. FMNH2:NAD+ oxidoreductase (EC 1.5.1.-, 1.5.1.29, 1.5.1.39), encoded by mpi:Mpet_2012.

Steroid hormone biosynthesis
- Estrone 3-sulfate + H2O → Estrone + Sulfate + H+ in the cytosol. Estrone 3-sulfate sulfohydrolase (EC 3.1.6.1, 3.1.6.2), encoded by vir:X953_15095.

Biosynthesis of vancomycin group antibiotics
- dTDP-3-amino-2,3,6-trideoxy-D-threo-hexopyranos-4-ulose + S-Adenosyl-L-methionine → dTDP-3-amino-2,3,6-trideoxy-C-methyl-D-erythro-hexopyranos-4-ulose + S-Adenosyl-homocysteine + H+ in the cytosol. rxn04476, encoded by slk:SLUN_13830.

Flavone and flavonol biosynthesis
- Luteolin 7-O-[beta-D-glucuronosyl-(1->2)-beta-D-glucuronide]-4'-O-beta-D- glucuronide + H2O ⇌ Luteolin 7-O-beta-D-diglucuronide + beta-D-Glucuronic acid in the cytosol. beta-D-glucuronoside glucuronosohydrolase (EC 3.2.1.31), encoded by rim:ROI_10030.

Biosynthesis of unsaturated fatty acids
- 3-Oxostearoyl-CoA + NADPH + H+ ⇌ 3-Hydroxystearoyl-CoA + NADP in the cytosol. rxn07573 (EC 1.1.1.-), encoded by rim:ROI_01720 or rim:ROI_13790.

Lipoic acid metabolism
- Apoprotein + Octanoyl-ACP ⇌ Protein N6-(octanoyl)lysine + ACP + H+ in the cytosol. octanoyl-[acp]:protein N6-octanoyltransferase (EC 2.3.1.181), encoded by pgn:PGN_1131.

Aminoacyl-tRNA biosynthesis
- Glu-tRNA(Gln) + H2O + ATP + L-Glutamine ⇌ Gln-tRNA(Gln) + ADP + Phosphate + L-Glutamate + H+ in the cytosol. Glu-Trna(Gln):L-Glutamine Amido-Ligase(Adp-Forming) (EC 6.3.5.7), encoded by ere:EUBREC_1168 or rim:ROI_28520 or rix:RO1_39020.
- Asn-tRNA(Asn) + ADP + Phosphate + L-Glutamate + 2 H+ ⇌ Asp-tRNA(Asn) + H2O + ATP + L-Glutamine in the cytosol. Asp-tRNA(Asn):L-glutamine amido-ligase (ADP-forming) (EC 6.3.5.6), encoded by ere:EUBREC_1168 or rim:ROI_28520 or rix:RO1_39020.

dTDP-3-acetamido-alpha-D-fucose biosynthesis
- dTDP-3-amino-3,6-dideoxy-alpha-D-galactopyranose + 2-Oxoglutarate ⇌ TDP-3-keto-6-deoxy--alphaD-galactose + L-Glutamate in the cytosol. Dtdp-3-Amino-3,6-Dideoxy-Alpha-D-Galactopyranose:2-Oxoglutarate Aminotransferase (EC 2.6.1.90), encoded by ag:AAS55722.
- dTDP-4-oxo-6-deoxy-D-glucose ⇌ TDP-3-keto-6-deoxy--alphaD-galactose in the cytosol. Dtdp-4-Dehydro-6-Deoxy-Alpha-D-Glucopyranose:Dtdp-3-Dehydro-6-Deoxy-Alpha-D-Galactopyranose Isomerase (EC 5.3.2.3), encoded by ag:AAS55720.

Inositol phosphate metabolism
- Inositol 1-phosphate + H2O → Phosphate + L-Inositol in the cytosol. 1D-myo-Inositol 1-phosphate phosphohydrolase (EC 3.1.3.25), encoded by rim:ROI_37690.
- Inositol 4-phosphate + H2O → Phosphate + L-Inositol in the cytosol. 1D-myo-Inositol 4-phosphate phosphohydrolase (EC 3.1.3.25), encoded by rim:ROI_37690.

Metabolism of xenobiotics by cytochrome P450
- 1,2-Dihydronaphthalene-1,2-diol + NADP → 1,2-Naphthalenediol + NADPH + H+ in the cytosol. 1,2-Dihydronaphthalene-1,2-diol dehydrogenase (EC 1.3.1.20), encoded by pta:HPL003_12505.

Limonene and pinene degradation
- (4S,7R)-4-Isopropenyl-7-methyl-2-oxo-oxepanone + H2O → (3S)-6-Hydroxy-3-isopropenyl-heptanoate + H+ in the cytosol. 4-isopropenyl-7-methyloxepan-2-one lactonohydrolase (EC 3.1.1.83), encoded by lmoi:VV02_16325 or rix:RO1_04110 or lmoi:VV02_08280.

Caprolactam degradation
- 2-Oxepanone + H2O → 6-Hydroxyhexanoate + H+ in the cytosol. epsilon-Caprolactone lactonohydrolase (EC 3.1.1.-, 3.1.1.17), encoded by lmoi:VV02_16325 or rix:RO1_04110 or lmoi:VV02_08280.
- N-Cyclohexylformamide + H+ ⇌ Cyclohexyl isocyanide + H2O in the cytosol. N-cyclohexylformamide hydro-lyase (EC 4.2.1.103), encoded by pba:PSEBR_a3931.

Polyketide sugar unit biosynthesis
- dTDP-4-amino-4,6-dideoxy-D-glucose + 2-Oxoglutarate ⇌ L-Glutamate + dTDP-4-oxo-6-deoxy-D-glucose in the cytosol. dTDP-4-amino-4,6-dideoxy-D-glucose:2-oxoglutarate aminotransferase (EC 2.6.1.33), encoded by pay:PAU_04327.

Phosphonate and phosphinate metabolism
- Demethylphosphinothricin + Acetyl-CoA ⇌ N-Adpt + CoA + H+ in the cytosol. acetyl-CoA:demethylphosphinothricin N-acetyltransferase (EC 2.3.1.-, 2.3.1.183), encoded by mmw:Mmwyl1_0488.

Benzoate degradation
- 4-Carboxymuconolactone + H+ → 3-oxoadipate-enol-lactone + CO2 in the cytosol. 4-Carboxymuconolactone carboxy-lyase (EC 4.1.1.44), encoded by aui:APT62_03570.
- 3-oxoadipate-enol-lactone + H2O ⇌ 3-Oxoadipate + H+ in the cytosol. 4-Carboxymethylbut-3-en-4-olide enol-lactonohydrolase (EC 3.1.1.24), encoded by tpyo:X956_01510 or sro:Sros_5281.

nylon-6 oligomer degradation
- N-(6-Aminohexanoyl)-6-aminohexanoate + H2O ⇌ 2 Epsilcapramine in the cytosol. N-(6-Aminohexanoyl)-6-aminohexanoate amidohydrolase (EC 3.5.1.46), encoded by ag:BAA05087.

Ascorbate and aldarate metabolism
- L-Galactose + NAD ⇌ L-Galactono-1,4-lactone + NADH + H+ in the cytosol. L-Galactose:Nad+ 1-Oxidoreductase (EC 1.1.1.122, 1.1.1.316), encoded by palb:EJC50_05875.

superpathway of fatty acid biosynthesis initiation (E. coli)
- Malonyl-acyl-carrierprotein- ⇌ CO2 + Acetyl-ACP in the cytosol. MALONYL-ACPDECARBOX-RXN (EC 2.3.1.-, 2.3.1.41, 4.1.1.-), no gene assigned.

ATP biosynthesis
- H2O [extracellular] + 3 H+ [extracellular] + ATP [cytosol] ⇌ ADP [cytosol] + Phosphate [cytosol] + 4 H+ [cytosol]. ATP phosphohydrolase (H+-transporting) (EC 3.6.3.14, 7.1.2.2), no gene assigned.

L-methionine biosynthesis IV (archaea)
- 2 Reduced-ferredoxins + 3 H+ + H2S + L-Aspartate4-semialdehyde ⇌ 2 Oxidized-ferredoxins + H2O + Homocysteine in the cytosol. rxn41427_c (EC 2.8.1.m), no gene assigned.

nitrogen fixation I (ferredoxin)
- 16 H2O + 16 ATP + N2 + 8 Reduced-ferredoxins ⇌ 16 ADP + 16 Phosphate + 2 NH3 + 6 H+ + H2 + 8 Oxidized-ferredoxins in the cytosol. NITROGENASE-RXN (EC 1.18.6.1), no gene assigned.

archaetidylserine and archaetidylethanolamine biosynthesis
- (2S)-2,3-bis{[(3R,7R,11R)-3,7,11,15-tetramethylhexadecyl]oxy}propyl phosphate + 16 Oxidized-ferredoxins ⇌ 2,3-Bis-O-(geranylgeranyl)glycerol 1-phosphate + 16 H+ + 16 Reduced-ferredoxins in the cytosol. rxn45744_c, no gene assigned.
- 8 NAD(P)+ + (2S)-2,3-bis{[(3R,7R,11R)-3,7,11,15-tetramethylhexadecyl]oxy}propyl phosphate ⇌ 8 H+ + 2,3-Bis-O-(geranylgeranyl)glycerol 1-phosphate + 8 NADH-P-OR-NOP in the cytosol. rxn46348_c (EC 1.3.1.101), no gene assigned.

L-lysine biosynthesis I
- Pyruvate + L-Aspartate4-semialdehyde → Dihydrodipicolinate + 2 H2O + H+ in the cytosol. L-Aspartate-4-Semialdehyde Hydro-Lyase (Adding Pyruvate And Cyclizing) (EC 4.2.1.52), no gene assigned.

superpathway of pyrimidine deoxyribonucleotides de novo biosynthesis (E. coli)
- Reduced-NrdH-Proteins + H2O + dCDP ⇌ Oxidized-NrdH-Proteins + 4 H+ + CDP in the cytosol. RIBONUCLEOSIDE-DIP-REDUCTII-RXN (EC 1.17.4.-), no gene assigned.

Bisphenol degradation
- 4-Hydroxyphenylacetate + H2O ⇌ Quinol + Acetate in the cytosol. aryl-ester hydrolase (EC 3.1.1.-, 3.1.1.2), no gene assigned.

oleoresin monoterpene volatiles biosynthesis
- Geranyldiphosphate → PPi + H+ + (-)-beta-Phellandrene in the cytosol. (-)-Beta-Phellandrene Synthase (EC 4.2.3.52), no gene assigned.

thiazole biosynthesis III (eukaryotes)
- NAD + Glycine + L-Cysteine → 2-carboxylate-4-methyl-5-beta-(ethyl adenosine 5-diphosphate) thiazole + 3 H2O + L-Alanine + Nicotinamide in the cytosol. Rxnqt-4300.C, no gene assigned.
- 2-carboxylate-4-methyl-5-beta-(ethyl adenosine 5-diphosphate) thiazole + H2O → CO2 + AMP + H+ + 4-Methyl-5--2-phosphoethyl-thiazole in the cytosol. Rxnqt-4301.C, no gene assigned.

Monoterpenoid biosynthesis
- H2O + Geranyldiphosphate ⇌ Fenchyl alcohol + PPi + H+ in the cytosol. Geranyl-Diphosphate Diphosphate-Lyase [Cyclizing, (-)-Endo-Fenchol-Forming] (EC 4.2.3.10), no gene assigned.

capsaicin biosynthesis
- Isobutyryl-CoA + 9 NADPH + 8 H+ + 2 Malonyl-acyl-carrierprotein- ⇌ (E)-8-methyl-6-nonenoate + 5 H2O + 9 NADP + CoA + 2 ACP in the cytosol. rxn41088_c, no gene assigned.
- 3 H2O + H+ + Isobutyryl-CoA + 2 Malonyl-acyl-carrierprotein- ⇌ 4 O2 + CoA + 2 ACP + (E)-8-methyl-6-nonenoate in the cytosol. RXN-8926, no gene assigned.

enterobacterial common antigen biosynthesis
- UDP-N-acetylglucosamine + Undecaprenylphosphate ⇌ Undecaprenyl diphospho N-acetyl-glucosamine + UMP in the cytosol. Udp-N-Acetyl-D-Glucosamine:Undecaprenyl-Phosphate N-Acetyl-D-Glucosamine Phosphotransferase (EC 2.7.8.33), no gene assigned.

4-aminophenol degradation
- H2O + H+ + p-Aminophenol ⇌ NH3 + Quinol in the cytosol. benzene-1,4-diol synthase (EC 3.5.4.-), no gene assigned.

poly(ribitol phosphate) wall teichoic acid biosynthesis I (B. subtilis)
- Undecaprenyl diphospho N-acetyl-glucosamine + UDP-N-acetyl-D-mannosamine ⇌ N-Acetyl-beta-D-mannosaminyl-1,4-N-acetyl-D- glucosaminyldiphosphoundecaprenol + UDP in the cytosol. Udp-N-Acetyl-D-Mannosamine:N-Acetyl-Beta-D-Glucosaminyldiphosphoundecaprenol Beta-1,4-N-Acetylmannosaminyltransferase (EC 2.4.1.187), no gene assigned.

iron reduction and absorption
- 2 Fe2+ [extracellular] ⇌ 2 Fe2+ [cytosol]. RXN-9458.ce, no gene assigned.

rubber biosynthesis
- Isopentenyldiphosphate + Farnesyldiphosphate → trans,trans,cis-Geranylgeranyl diphosphate + PPi + H+ in the cytosol. Farnesyl Diphosphate:Isopentenyl Diphosphate Farnesyl Cistransferase (EC 2.5.1.-), no gene assigned.

superpathway of purine nucleotides de novo biosynthesis II
- ADP + Reduced-NrdH-Proteins ⇌ H2O + dADP + Oxidized-NrdH-Proteins in the cytosol. RXN0-747 (EC 1.17.4.-, 1.17.4.1), no gene assigned.

hydrogen production I
- NAD + 2 H2 + 2 Oxidized-ferredoxins ⇌ NADH + 3 H+ + 2 Reduced-ferredoxins in the cytosol. bifurcating [FeFe] hydrogenase (EC 1.12.1.4), no gene assigned.

superpathway of fatty acid biosynthesis II (plant)
- H2O + Palmitoyl-ACP ⇌ Palmitate + ACP in the cytosol. fatty-acyl-ACP hydrolase (EC 3.1.2.14), no gene assigned.

1,3-propanediol biosynthesis (engineered)
- D-Glucose [extracellular] + H+ [extracellular] ⇌ D-Glucose [cytosol] + H+ [cytosol]. D-glucose transport in via proton symport, no gene assigned.